Tryptophan metabolism in Homo sapiens
Subsystem of SW620_Zielinski_2017_core (PhysiCelldFBA/dfba_sbml_models), a genome-scale metabolic model of Homo sapiens. It holds 12 reactions and 13 genes.
The model file names no subsystems; reactions are grouped by the subsystem or pathway that their identifiers have in BiGG, VMH, KEGG or MetaCyc, so a group may be only a fragment of its pathway.

reaction | equation | compartment | EC | gene rule | PMID
GLUTCOADHm: glutaryl-CoA dehydrogenase (mitochondria) | Flavin adenine dinucleotide oxidized + Glutaryl-CoA + H+ → Crotonoyl-CoA + CO2 + Flavin adenine dinucleotide reduced | mitochondrion | 1.3.8.6, 1.3.99.7 | GCDH or GCDH | -
ECOAH1m: 3-hydroxyacyl-CoA dehydratase (3-hydroxybutanoyl-CoA) (mitochondria) | (S)-3-Hydroxybutanoyl-CoA ⇌ Crotonoyl-CoA + H2O | mitochondrion | 4.2.1.150, 4.2.1.17, 4.2.1.55 | AUH or ECHS1 or (HADHA and HADHB) | -
HACD1m: 3-hydroxyacyl-CoA dehydrogenase (acetoacetyl-CoA) (mitochondria) | Acetoacetyl-CoA + H+ + Nicotinamide adenine dinucleotide - reduced ⇌ (S)-3-Hydroxybutanoyl-CoA + Nicotinamide adenine dinucleotide | mitochondrion | 1.1.1.35 | HSD17B10 or (HADHA and HADHB) or HADH | -
TRPO2: L-Tryptophan:oxygen 2,3-oxidoreductase (decyclizing) | O2 + L-Tryptophan → L-Formylkynurenine | cytosol | 1.13.11.11, 1.13.11.52 | TDO2 | -
FKYNH: N-Formyl-L-kynurenine amidohydrolase | L-Formylkynurenine + H2O → L-Kynurenine + Formate + H+ | cytosol | 3.5.1.9 | - | -
KYN3OX: kynurenine 3-monooxygenase | L-Kynurenine + H+ + Nicotinamide adenine dinucleotide - reduced + O2 → H2O + 3-Hydroxy-L-kynurenine + Nicotinamide adenine dinucleotide | cytosol | 1.14.13.9 | KMO | -
HKYNH: 3-Hydroxy-L-kynurenine hydrolase | H2O + 3-Hydroxy-L-kynurenine → 3-Hydroxyanthranilate + L-Alanine | cytosol | 3.7.1.3 | KYNU | -
3HAO: 3-hydroxyanthranilate 3,4-dioxygenase | 3-Hydroxyanthranilate + O2 → 2-Amino-3-carboxymuconate semialdehyde + H+ | cytosol | 1.13.11.6 | HAAO | -
PCLAD: picolinic acid decarboxylase | 2-Amino-3-carboxymuconate semialdehyde + H+ → 2-Aminomuconate 6-semialdehyde + CO2 | cytosol | 4.1.1.45 | ACMSD | -
AM6SAD: aminomuconate-semialdehyde dehydrogenase | 2-Aminomuconate 6-semialdehyde + H2O + Nicotinamide adenine dinucleotide → 2-Aminomuconate + 2 H+ + Nicotinamide adenine dinucleotide - reduced | cytosol | 1.2.1.32 | - | -
AMCOXO: 2-aminomuconate reductase | 2-Aminomuconate + H+ + H2O + Nicotinamide adenine dinucleotide - reduced → 2-Oxoadipate + Nicotinamide adenine dinucleotide + Ammonium | cytosol | 1.5.1.- | - | -
2OXOADPTm: 2-oxoadipate shuttle (cytosol/mitochondria) | 2-Oxoadipate [cytosol] + 2-Oxoglutarate [mitochondrion] ⇌ 2-Oxoglutarate [cytosol] + 2-Oxoadipate [mitochondrion] | several | - | SLC25A21 | -